Nicotinate and nicotinamide metabolism in an organism or community that the file does not name
Subsystem of gapfilled_cpd00009_c0 (C-CoMP-STC/GEM-mit1002), a genome-scale metabolic model of an organism or community that the file does not name. It holds 12 reactions and 15 genes.
The model file names no subsystems; reactions are grouped by the subsystem or pathway that their identifiers have in BiGG, VMH, KEGG or MetaCyc, so a group may be only a fragment of its pathway.

1. NAD+ phosphohydrolase (rxn00076_c0), EC 3.6.1.22, 3.6.1.9
   H2O + NAD => AMP + 2 H+ + Nicotinamide ribonucleotide  (cytosol)
   Genes: 3676

2. Nicotinamide ribonucleotide phosphohydrolase (rxn01670_c0), EC 3.1.3.5
   H2O + Nicotinamide ribonucleotide => Phosphate + N-Ribosylnicotinamide  (cytosol)
   Genes: 684

3. Nicotinamide-D-ribonucleotide amidohydrolase (rxn01669_c0), EC 3.5.1.42
   H2O + Nicotinamide ribonucleotide <=> NH3 + Nicotinate ribonucleotide  (cytosol)
   Genes: 930

4. Nicotinate D-ribonucleotide phosphohydrolase (rxn02400_c0), EC 3.1.3.5
   H2O + Nicotinate ribonucleotide => Phosphate + Nicotinate D-ribonucleoside  (cytosol)
   Genes: 849 or 498 or 684

5. ATP:nicotinamide-nucleotide adenylyltransferase (rxn02155_c0), EC 2.7.7.1, 2.7.7.18
   ATP + Nicotinate ribonucleotide <=> PPi + Deamido-NAD  (cytosol)
   Genes: 1777

6. deamido-NAD+:ammonia ligase (AMP-forming) (rxn00138_c0), EC 6.3.1.5, 6.3.5.1
   ATP + NH3 + Deamido-NAD => NAD + PPi + AMP + 2 H+  (cytosol)
   Genes: 2637

7. ATP:nicotinamide-nucleotide adenylyltransferase (rxn00105_c0), EC 2.7.7.1, 2.7.7.18
   ATP + Nicotinamide ribonucleotide => NAD + PPi  (cytosol)
   Genes: 1777

8. NADPH:NAD+ oxidoreductase (B-specific) (rxn00083_c0), EC 1.6.1.1, 1.6.1.2, 1.6.1.3
   NAD + NADPH <=> NADH + NADP  (cytosol)
   Genes: 3260 or 3786 or 3788 or 3787

9. ATP:NAD+ 2'-phosphotransferase (rxn00077_c0), EC 2.7.1.23
   ATP + NAD => NADP + ADP + H+  (cytosol)
   Genes: 1392

10. L-aspartate:oxygen oxidoreductase (rxn00338_c0), EC 1.4.3.16
   O2 + L-Aspartate => H2O2 + H+ + Iminoaspartate  (cytosol)
   Genes: 2630

11. glycerone phosphate:iminosuccinate alkyltransferase (cyclizing) (rxn02988_c0), EC 2.5.1.72
   Glycerone-phosphate + Iminoaspartate => 2 H2O + Phosphate + Quinolinate  (cytosol)
   Genes: 1301

12. Nicotinate-nucleotide:pyrophosphate phosphoribosyltransferase (carboxylating) (rxn02402_c0), EC 2.4.2.19
   H+ + PRPP + Quinolinate => CO2 + PPi + Nicotinate ribonucleotide  (cytosol)
   Genes: 2905